# Biosynthesis of siderophore group nonribosomal peptides - Escherichia coli K-12 MG1655
KEGG pathway eco01053
Organism: Escherichia coli K-12 MG1655 (Prokaryotes > Bacteria > Enterobacteria > Escherichia)
Class: Metabolism > Metabolism of terpenoids and polyketides

[Reactions]
  Chorismate <=> Isochorismate (R01717, EC 5.4.4.2). Catalysed by isochorismate synthase: entC (b0593); menaquinone-specific isochorismate synthase: menF (b2265).
  Isochorismate => (2S,3S)-2,3-Dihydro-2,3-dihydroxybenzoate. Isochorismate + H2O <=> (2S,3S)-2,3-Dihydro-2,3-dihydroxybenzoate + Pyruvate (R03037, EC 3.3.2.1). Catalysed by bifunctional isochorismate lyase / aryl carrier protein: entB (b0595).
  (2S,3S)-2,3-Dihydro-2,3-dihydroxybenzoate => 2,3-Dihydroxybenzoate. (2S,3S)-2,3-Dihydro-2,3-dihydroxybenzoate + NAD+ <=> 2,3-Dihydroxybenzoate + NADH + H+ (R01505, EC 1.3.1.28). Catalysed by 2,3-dihydro-2,3-dihydroxybenzoate dehydrogenase: entA (b0596).
  2,3-Dihydroxybenzoate => Enterochelin. 6 ATP + 3 2,3-Dihydroxybenzoate + 3 L-Serine <=> Enterochelin + 6 AMP + 6 Diphosphate (R07644, EC 6.3.2.14). Catalysed by bifunctional isochorismate lyase / aryl carrier protein: entB; enterobactin synthetase component D / holo-[acyl-carrier protein] synthase: entD (b0583); 2,3-dihydroxybenzoate---[aryl-carrier protein] ligase: entE (b0594); L-serine---[L-seryl-carrier protein] ligase: entF (b0586).

[Other genes on the map]
  entH (b0597): proofreading thioesterase in enterobactin biosynthesis [K24147]

[Compounds on the reference map, across all species]
Citrate; 2,3-Dihydroxybenzoate; 3,4-Dihydroxybenzoate; Chorismate; Spermidine; Salicylate; Isochorismate; 3-Dehydroshikimate; (2S,3S)-2,3-Dihydro-2,3-dihydroxybenzoate; Enterochelin; Vibriobactin; Pyochelin; Yersiniabactin; Mycobactin S; Corynebactin; Myxochelin A; Myxochelin B; 3,4-Dihydroxybenzoyl-[aryl-carrier protein]; (3,4-Dihydroxybenzoyl)adenylate; N-Citryl-spermidine; N1-(3,4-Dihydroxybenzoyl)-N8-citryl spermidine; N8,N'8-Citryl-bis(spermidine); N1-(3,4-Dihydroxybenzoyl)-N8,N'8-citryl-bis(spermidine); Petrobactin

[Related pathways]
  Phenylalanine, tyrosine and tryptophan biosynthesis

[References]
  Crosa JH and Walsh CT. Genetics and assembly line enzymology of siderophore biosynthesis in bacteria. Microbiol Mol Biol Rev 66:223-49 (2002) doi:10.1128/MMBR.66.2.223-249.2002
  Gehring AM et al. Iron acquisition in plague: modular logic in enzymatic biogenesis of yersiniabactin by Yersinia pestis. Chem Biol 5:573-86 (1998) PMID:9818149
  Silakowski B et al. The myxochelin iron transport regulon of the myxobacterium Stigmatella aurantiaca Sg a15. Eur J Biochem 267:6476-85 (2000) doi:10.1046/j.1432-1327.2000.01740.x
  Keating TA et al. Vibriobactin biosynthesis in Vibrio cholerae: VibH is an amide synthase homologous to nonribosomal peptide synthetase condensation domains. Biochemistry 39:15513-21 (2000) doi:10.1021/bi001651a
  Hantash FM and Earhart CF. Membrane association of the Escherichia coli enterobactin synthase proteins EntB/G, EntE, and EntF. J Bacteriol 182:1768-73 (2000) doi:10.1128/JB.182.6.1768-1773.2000
